Phosphatidylethanolamine Biosynthesis PE(18:3(6Z,9Z,12Z)/20:0) (SMP0087708, PW088727)

Organism: Rattus norvegicus
Category: Metabolite Pathway / Metabolic
Propagated by homology from SMP0

Description
Phosphatidylethanolamines (PE) are a class of phospholipids that incorporate a phosphoric acid headgroup into a diacylglycerol backbone. They are the second most abundant phospholipid in eukaryotic cell membranes, and contrary to phosphatidylcholine, it is concentrated with phosphatidylserine in the cell membrane's inner leaflet. In the visualization, all enzymes that are dark green in colour are membrane-localized. The first pathway synthesizes phosphatidylethanolamine from ethanolamine via the Kennedy pathway. First, the cytosol-localized enzyme choline/ethanolamine kinase catalyzes the conversion of choline into phosphocholine. Second, choline-phosphate cytidylyltransferase, localized to the endoplasmic reticulum membrane, catalyzes the conversion of phosphocholine to CDP-choline. Last, choline/ethanolaminephosphotransferase catalyzes phosphatidylcholine biosynthesis from CDP-choline. It requires either magnesium or manganese ions as cofactors. Phosphatidylethanolamine is also synthesized from phosphatidylserine at the mitochondrial inner membrane by phosphatidylserine decarboxylase. Phosphatidylserine, itself, is synthesized using a base-exchange reaction with phosphatidylcholine. This reaction is catalyzed by phosphatidylserine synthase which is located in the endoplasmic reticulum membrane.

Proteins
Phosphatidylserine decarboxylase proenzyme, mitochondrial (Pisd, D3ZAW2); Phosphatidylserine synthase 1 (Ptdss1, Q5PQL5); Ethanolamine-phosphate cytidylyltransferase (Pcyt2, O88637); Choline kinase alpha (Chka, Q01134); Cholinephosphotransferase 1 (Chpt1, Q66H21)

Metabolites
Adenosine diphosphate; Adenosine triphosphate; CDP-Ethanolamine; Carbon dioxide; Choline; Cytidine monophosphate; Cytidine triphosphate; DG(18:3(6Z,9Z,12Z)/20:0/0:0); Ethanolamine; Hydrogen Ion; L-Serine; O-Phosphoethanolamine; PC(18:3(6Z,9Z,12Z)/20:0); PE(18:3(6Z,9Z,12Z)/20:0); PS(18:3(6Z,9Z,12Z)/20:0); Pyrophosphate

Reactions
1. PC(18:3(6Z,9Z,12Z)/20:0) + L-Serine => Choline + PS(18:3(6Z,9Z,12Z)/20:0); enzyme: Phosphatidylserine synthase 1 (Ptdss1); EC 2.7.8.-
2. Transport: PS(18:3(6Z,9Z,12Z)/20:0) [Endoplasmic Reticulum Membrane] => PS(18:3(6Z,9Z,12Z)/20:0) [Mitochondrial Inner Membrane]
3. PS(18:3(6Z,9Z,12Z)/20:0) => PE(18:3(6Z,9Z,12Z)/20:0) + Carbon dioxide; enzyme: Phosphatidylserine decarboxylase proenzyme, mitochondrial (Pisd)
4. Transport: PE(18:3(6Z,9Z,12Z)/20:0) [Endoplasmic Reticulum Membrane] => PE(18:3(6Z,9Z,12Z)/20:0) [Mitochondrial Inner Membrane]
5. Ethanolamine + Adenosine triphosphate => Adenosine diphosphate + Hydrogen Ion + O-Phosphoethanolamine; enzyme: Choline/ethanolamine kinase (Chka); EC 2.7.1.82
6. Cytidine triphosphate + O-Phosphoethanolamine => CDP-Ethanolamine + Pyrophosphate; enzyme: Ethanolamine-phosphate cytidylyltransferase (Pcyt2); EC 2.7.7.14
7. DG(18:3(6Z,9Z,12Z)/20:0/0:0) + CDP-Ethanolamine => Cytidine monophosphate + PE(18:3(6Z,9Z,12Z)/20:0); enzyme: Cholinephosphotransferase 1 (Chpt1)

Linked pathways
Phosphatidylcholine Biosynthesis via PC(18:3(6Z,9Z,12Z)/20:0)

References
PMID 15057822, PMID 15632090, PMID 22673903, PMID 15489334, PMID 6862014, PMID 2618245